1549855.20 (emmamglass/ProbioticsAndWomensHealth): Fructose and mannose metabolism
Organism: Haematospirillum jordaniae
11 reactions and 13 genes.
The model file names no subsystems; reactions are grouped by the subsystem or pathway that their identifiers have in BiGG, VMH, KEGG or MetaCyc, so a group may be only a fragment of its pathway.
The model names genes by KEGG entries, such as hjo:AY555_02135. These are probably homologs, not this organism's own genes.

1. D-Mannose 6-phosphate 1,6-phosphomutase, EC 5.4.2.8
   D-Mannose1-phosphate <-> D-mannose-6-phosphate  (cytosol)
   Genes: hjo:AY555_02135

2. D-mannose-6-phosphate aldose-ketose-isomerase, EC 5.3.1.8
   D-mannose-6-phosphate <-> 6-O-phosphonato-beta-D-fructofuranose  (cytosol)
   Genes: bpy:Bphyt_6904 or hjo:AY555_02565

3. ATP:D-fructose 6-phosphotransferase, EC 2.7.1.1, 2.7.1.4
   ATP + D-Fructose <-> ADP + H+ + 6-O-phosphonato-beta-D-fructofuranose  (cytosol)
   Genes: hjo:AY555_06760 or bme:BMEI1779

4. Diphosphate:Beta-D-Fructose-6-Phosphate 1-Phosphotransferase, EC 2.7.1.90
   PPi + 6-O-phosphonato-beta-D-fructofuranose <-> 1,6-di-O-phosphonato-beta-D-fructofuranose + Phosphate + H+  (cytosol)
   Genes: hjo:AY555_07685

5. Protein-N(pai)-phosphohistidine:sugar N(pai)-phosphotransferase, EC 2.7.1.69
   beta-D-Mannose + Protein N-pros-phosphohistidine <-> Protein histidine + D-mannose-6-phosphate  (cytosol)
   Genes: hjo:AY555_03025

6. Protein-N(pai)-phosphohistidine:sugar N(pai)-phosphotransferase, EC 2.7.1.69
   D-Mannitol + Protein N-pros-phosphohistidine <-> 1-O-phosphonato-D-mannitol + Protein histidine  (cytosol)
   Genes: dat:HRM2_08670

7. Protein-N(pai)-phosphohistidine:sugar N(pai)-phosphotransferase, EC 2.7.1.69
   D-Fructose + Protein N-pros-phosphohistidine <-> D-fructose-1-phosphate + Protein histidine  (cytosol)
   Genes: mro:MROS_0370

8. D-Fructose 1-phosphate D-glyceraldehyde-3-phosphate-lyase, EC 4.1.2.13
   D-fructose-1-phosphate <-> D-Glyceraldehyde + Glycerone-phosphate  (cytosol)
   Genes: hjo:AY555_09295

9. D-Mannitol:NAD+ 2-oxidoreductase, EC 1.1.1.11, 1.1.1.124, 1.1.1.138
   D-Mannitol + NAD <-> D-Fructose + NADH + H+  (cytosol)
   Genes: bid:Bind_3797

10. Mannose-1-Phosphate Guanylyltransferase, EC 2.7.7.13
   GTP + D-Mannose1-phosphate -> PPi + GDP-mannose  (cytosol)
   Genes: hjo:AY555_02565

11. D-Allose-6-Phosphate Aldose-Ketose-Isomerase, EC 5.3.1.-
   D-Allose 6-phosphate <-> Allulose 6-phosphate  (cytosol)
   Genes: pcay:FRD00_24375 or hjo:AY555_08145

Genes: hjo:AY555_02135, bid:Bind_3797, hjo:AY555_06760, bme:BMEI1779, hjo:AY555_07685, bpy:Bphyt_6904, hjo:AY555_02565, pcay:FRD00_24375, hjo:AY555_08145, hjo:AY555_03025, hjo:AY555_09295, dat:HRM2_08670, mro:MROS_0370